Anthocyanin biosynthesis in an organism or community that the file does not name
Subsystem of Lactobacillus_SEED_model (itsamit/BovineGut), a genome-scale metabolic model of an organism or community that the file does not name. It holds 6 reactions and 1 gene.
The model file names no subsystems; reactions are grouped by the subsystem or pathway that their identifiers have in BiGG, VMH, KEGG or MetaCyc, so a group may be only a fragment of its pathway.

1. hydroxycinnamoyl CoA anthocyanidin 3 5 diglucoside 5 O glucoside 6 O hydroxycinnamoyltransferase (rxn07670_c0), EC 2.3.1.153
   4-Coumaroyl-CoA + Pelargonin <-> CoA + Pelargonidin 3-O-beta-D-glucoside 5-O-(6-coumaroyl-beta-D-glucoside)  (cytosol_0)
   Genes: fig|6666666.1104740.peg.2125

2. hydroxycinnamoyl CoA anthocyanidin 3 5 diglucoside 5 O glucoside 6 O hydroxycinnamoyltransferase (rxn07721_c0), EC 2.3.1.153
   Caffeoyl-CoA + Cyanin <-> CoA + Cyanidin 3-glucoside 5-caffeoylglucoside  (cytosol_0)
   Genes: fig|6666666.1104740.peg.2125

3. hydroxycinnamoyl CoA anthocyanidin 3 5 diglucoside 5 O glucoside 6 O hydroxycinnamoyltransferase (rxn07734_c0), EC 2.3.1.153
   Caffeoyl-CoA + Delphin <-> CoA + Delphinidin 3-glucoside 5-caffoyl-glucoside  (cytosol_0)
   Genes: fig|6666666.1104740.peg.2125

4. hydroxycinnamoyl CoA anthocyanidin 3 5 diglucoside 5 O glucoside 6 O hydroxycinnamoyltransferase (rxn07673_c0), EC 2.3.1.153
   4-Coumaroyl-CoA + Delphin <-> CoA + Delphinidin 3-O-beta-D-glucoside 5-O-(6-coumaroyl-beta-D-glucoside)  (cytosol_0)
   Genes: fig|6666666.1104740.peg.2125

5. hydroxycinnamoyl CoA anthocyanidin 3 5 diglucoside 5 O glucoside 6 O hydroxycinnamoyltransferase (rxn07720_c0), EC 2.3.1.153
   Caffeoyl-CoA + Pelargonin <-> CoA + Pelargonidin 3-glucoside 5-caffeoylglucoside  (cytosol_0)
   Genes: fig|6666666.1104740.peg.2125

6. hydroxycinnamoyl CoA anthocyanidin 3 5 diglucoside 5 O glucoside 6 O hydroxycinnamoyltransferase (rxn07672_c0), EC 2.3.1.153
   4-Coumaroyl-CoA + Cyanin <-> CoA + Cyanidin 3-O-beta-D-glucoside 5-O-(6-coumaroyl-beta-D-glucoside)  (cytosol_0)
   Genes: fig|6666666.1104740.peg.2125